A KEGG organism pathway
Organism: Candidatus Pantoea soli (Prokaryotes > Bacteria > Enterobacteria > Pantoea)
Genes are placed on KEGG's reference pathway by orthology. The organism may not use every step.

[Reaction sequence 1]
1. Sulfate => Adenylyl sulfate. ATP + Sulfate <=> Diphosphate + Adenylyl sulfate (R00529, EC 2.7.7.4). Catalysed by sulfate adenylyltransferase subunit 1: cysN (D8B20_13560); sulfate adenylyltransferase subunit 2: cysD (D8B20_13565).
2. Adenylyl sulfate => 3'-Phosphoadenylyl sulfate. ATP + Adenylyl sulfate <=> ADP + 3'-Phosphoadenylyl sulfate (R00509, EC 2.7.1.25). Catalysed by adenylylsulfate kinase: cysC (D8B20_13555).
3. 3'-Phosphoadenylyl sulfate => Sulfite. Thioredoxin + 3'-Phosphoadenylyl sulfate <=> Thioredoxin disulfide + Sulfite + Adenosine 3',5'-bisphosphate (R02021, EC 1.8.4.8). Catalysed by phosphoadenosine phosphosulfate reductase: D8B20_13585.
4. Sulfite => Hydrogen sulfide. Hydrogen sulfide + 3 NADP+ + 3 H2O <=> Sulfite + 3 NADPH + 3 H+ (R00858, EC 1.8.1.2). Catalysed by sulfite reductase (NADPH) flavoprotein alpha-component: D8B20_01925, D8B20_13595; sulfite reductase (NADPH) hemoprotein beta-component: cysI (D8B20_13590).

The pathway described above: Sulfur cycle - Candidatus Pantoea soli
KEGG pathway pdis01320
Class: Pathway map

[Modules complete in this genome]
* Cysteine biosynthesis, serine => cysteine (M00021)
* Assimilatory sulfate reduction, sulfate => H2S (M00176)
